One subsystem of L_lactis_NZ9000 (DriesClose/Validation-PaRMMoSaHN), a genome-scale metabolic model of an organism or community that the file does not name: 4 reactions and 1 gene.

- S-Adenosyl-L-methionine + 2-Hexaprenyl-6-methoxy-1,4-benzoquinone → H+ + S-Adenosyl-homocysteine + 2-Hexaprenyl-3-methyl-6-methoxy-1,4-benzoquinone in the cytosol. rxn03391 (EC 2.1.1.201), encoded by KDHFCO_03975.
- S-Adenosyl-L-methionine + 2-Octaprenyl-6-methoxy-1,4-benzoquinone → H+ + S-Adenosyl-homocysteine + 2-Octaprenyl-3-methyl-6-methoxy-1,4-benzoquinone in the cytosol. rxn03397_c0 (EC 2.1.1.201), encoded by KDHFCO_03975.
- S-Adenosyl-L-methionine + 2-Octaprenyl-6-methoxy-1,4-benzoquinol → H+ + S-Adenosyl-homocysteine + 2-Octaprenyl3-methyl-6-methoxy- 1,4-benzoquinol in the cytosol. 2-Octaprenyl-6-methoxy-benzoquinol methylase (EC 2.1.1.201), encoded by KDHFCO_03975.
- S-Adenosyl-L-methionine + 2-Polyprenyl-6-methoxy-1,4-benzoquinone → H+ + S-Adenosyl-homocysteine + 2-Polyprenyl-3-methyl-6-methoxy-1,4-benzoquinone in the cytosol. R08774 (EC 2.1.1.201), encoded by KDHFCO_03975.

Subsystem: ubiquinol-8 biosynthesis (prokaryotic)